D-Amino acid metabolism - Bartonella sp. JB15
KEGG pathway bart00470
Organism: Bartonella sp. JB15 (Prokaryotes > Bacteria > Alphaproteobacteria > Bartonella)
The steps and any description are KEGG's general ones. This genome's genes are matched to them by orthology.
Class: Metabolism > Metabolism of other amino acids

Reactions
- L-Alanine <=> D-Alanine (R00401, EC 5.1.1.1). Catalysed by alanine racemase: BJB15x_003600.
- D-Alanine => D-Alanyl-D-alanine. ATP + 2 D-Alanine <=> ADP + Orthophosphate + D-Alanyl-D-alanine (R01150, EC 6.3.2.4). Catalysed by D-alanine-D-alanine ligase: BJB15x_008560.
- D-Glutamine => D-Glutamate. D-Glutamine + H2O <=> D-Glutamate + Ammonia (R01579, EC 3.5.1.2). Catalysed by phosphoribosylformylglycinamidine synthase subunit PurQ / glutaminase: BJB15x_005420.
- D-Glutamate => UDP-N-acetylmuramoyl-L-alanyl-D-glutamate. ATP + UDP-N-acetylmuramoyl-L-alanine + D-Glutamate <=> ADP + Orthophosphate + UDP-N-acetylmuramoyl-L-alanyl-D-glutamate (R02783, EC 6.3.2.9). Catalysed by UDP-N-acetylmuramoylalanine--D-glutamate ligase: BJB15x_008610.
- L-Glutamate <=> D-Glutamate (R00260, EC 5.1.1.3). Catalysed by glutamate racemase: BJB15x_006020.
- LL-2,6-Diaminoheptanedioate <=> meso-2,6-Diaminoheptanedioate (R02735, EC 5.1.1.7). Catalysed by diaminopimelate epimerase: BJB15x_012150.
- meso-2,6-Diaminoheptanedioate => L-Lysine. meso-2,6-Diaminoheptanedioate <=> L-Lysine + CO2 (R00451, EC 4.1.1.20). Catalysed by diaminopimelate decarboxylase: BJB15x_011830.
